Organism: Mus musculus
Category: Metabolic

Description
A triglyceride (TG, triacylglycerol, TAG, or triacylglyceride) is an ester derived from glycerol and three fatty acids. Triglycerides are the main constituents of body fat in humans and other animals, as well as vegetable fat. They are also present in the blood to enable the bidirectional transference of adipose fat and blood glucose from the liver, and are a major component of human skin oils (Wikipedia). De novo biosynthesis of triglycerides is also known as the phosphatidic acid pathway, and it is mainly associated with the liver and adipose tissue. All membrane-localized enzymes are coloured dark green in the image. First, dihydroxyacetone phosphate (or glycerone phosphate) from glycolysis is used by the cytosolic enzyme glycerol-3-phosphate dehydrogenase [NAD(+)] to synthesize sn-glycerol 3-phosphate. Second, the mitochondrial outer membrane enzyme glycerol-3-phosphate acyltransferase esterifies an acyl-group to the sn-1 position of sn-glycerol 3-phosphate to form 1-acyl-sn-glycerol 3-phosphate (lysophosphatidic acid or LPA). The next three steps are localized to the endoplasmic reticulum membrane. The enzyme 1-acyl-sn-glycerol-3-phosphate acyltransferase converts LPA into phosphatidic acid (1,2-diacyl-sn-glycerol 3-phosphate) by esterifying an acyl-group to the sn-2 position of the glycerol backbone. Next, magnesium-dependent phosphatidate phosphatase catalyzes the conversion of phosphatidic acid into diacylglycerol. Last, the enzyme diacylglycerol O-acyltransferase synthesizes triacylglycerol from diacylglycerol and a fatty acyl-CoA.

Reactions
1. NADH + Dihydroxyacetone phosphate + Hydrogen Ion => NAD + Glycerol 3-phosphate; catalyst: Glycerol-3-phosphate dehydrogenase [NAD(+)], cytoplasmic (Gpd1)
2. Tetradecanoyl-CoA + Glycerol 3-phosphate => Coenzyme A + LPA(14:0/0:0); catalyst: Glycerol-3-phosphate acyltransferase 1, mitochondrial (Gpam)
3. Transport: LPA(14:0/0:0) [Mitochondrial Outer Membrane] => LPA(14:0/0:0) [Endoplasmic Reticulum Membrane]
4. LPA(14:0/0:0) + Stearidonoyl-CoA => Coenzyme A + PA(14:0/18:4(6Z,9Z,12Z,15Z)); catalyst: 1-acyl-sn-glycerol-3-phosphate acyltransferase beta (Agpat2)
5. PA(14:0/18:4(6Z,9Z,12Z,15Z)) + Water => Phosphate + DG(14:0/18:4(6Z,9Z,12Z,15Z)/0:0); catalyst: Phosphatidate phosphatase LPIN1 (Lpin1)
6. Clupanodonoyl-CoA + DG(14:0/18:4(6Z,9Z,12Z,15Z)/0:0) => Coenzyme A + TG(14:0/18:4(6Z,9Z,12Z,15Z)/22:5(7Z,10Z,13Z,16Z,19Z)); catalyst: Diacylglycerol O-acyltransferase 1 (Dgat1)

Linked pathways
Glycolysis via Dihydroxyacetone phosphate

Proteins
Diacylglycerol O-acyltransferase 1 (Dgat1, Q9Z2A7); Glycerol-3-phosphate acyltransferase 1, mitochondrial (Gpam, Q61586); Phosphatidate phosphatase LPIN1 (Lpin1, Q91ZP3); 1-acyl-sn-glycerol-3-phosphate acyltransferase beta (Agpat2, Q8K3K7); Glycerol-3-phosphate dehydrogenase [NAD(+)], cytoplasmic (Gpd1, P13707)

Metabolites
Clupanodonoyl-CoA; Coenzyme A; DG(14:0/18:4(6Z,9Z,12Z,15Z)/0:0); Dihydroxyacetone phosphate; Glycerol 3-phosphate; Hydrogen Ion; LPA(14:0/0:0); NAD; NADH; PA(14:0/18:4(6Z,9Z,12Z,15Z)); Phosphate; Stearidonoyl-CoA; TG(14:0/18:4(6Z,9Z,12Z,15Z)/22:5(7Z,10Z,13Z,16Z,19Z)); Tetradecanoyl-CoA; Water

Pathway: De Novo Triacylglycerol Biosynthesis TG(14:0/18:4(6Z,9Z,12Z,15Z)/22:5(7Z,10Z,13Z,16Z,19Z)) (SMP0064179, PW065189)